A KEGG organism pathway
Organism: Brevundimonas sp. MF30-B (Prokaryotes > Bacteria > Alphaproteobacteria > Brevundimonas)
Genes are placed on KEGG's reference pathway by orthology. The organism may not use every step.
Only part of this genome's gene assignments is listed here.

Reactions
- Homogentisate => 4-Maleylacetoacetate. Homogentisate + Oxygen <=> 4-Maleylacetoacetate (R02519, EC 1.13.11.5). Catalysed by homogentisate 1,2-dioxygenase: E4M01_03755.
- 4-Maleylacetoacetate <=> 4-Fumarylacetoacetate (R03181, EC 5.2.1.2). Catalysed by maleylacetoacetate isomerase: maiA (E4M01_02115).
- 4-Fumarylacetoacetate => Fumarate + Acetoacetate. Acetoacetate + Fumarate <=> 4-Fumarylacetoacetate + H2O (R01364, EC 3.7.1.2). Catalysed by fumarylacetoacetate (FAA) hydrolase: E4M01_03600.
- Acrylamide => Acrylic acid. Acrylic acid + Ammonia <=> Acrylamide + H2O (R05551, EC 3.5.1.4). Catalysed by amidase: E4M01_11445.
- 2-Phenylacetamide => Phenylacetic acid. 2-Phenylacetamide + H2O <=> Phenylacetic acid + Ammonia (R02540, EC 3.5.1.4). Catalysed by amidase: E4M01_11445.

This pathway is Styrene degradation - Brevundimonas sp. MF30-B.
KEGG pathway brf00643
Class: Metabolism > Xenobiotics biodegradation and metabolism
